Reactions with no subsystem in Saccharomyces cerevisiae S288C (part 89 of 128)
Subsystem of modelSCE_Glucoseoxidase (edkerk/pcSecYeastSpecies), a genome-scale metabolic model of Saccharomyces cerevisiae S288C. It holds 21269 reactions and 874 genes.

- 4370 H2O + 2185 ATP + 2185 GTP + 80 Ala-tRNA(Ala) + 41 Arg-tRNA(Arg) + 60 Asn-tRNA(Asn) + 70 Asp-tRNA(Asp) + 16 Cys-tRNA(Cys) + 28 Gln-tRNA(Gln) + 61 Glu-tRNA(Glu) + 72 Gly-tRNA(Gly) + 20 His-tRNA(His) + 81 Ile-tRNA(Ile) + 90 Leu-tRNA(Leu) + 63 Lys-tRNA(Lys) + 30 Met-tRNA(Met) + 52 Phe-tRNA(Phe) + 37 Pro-tRNA(Pro) + 94 Ser-tRNA(Ser) + 69 Thr-tRNA(Thr) + 16 Trp-tRNA(Trp) + 25 Tyr-tRNA(Tyr) + 87 Val-tRNA(Val) → 4370 H+ + 4370 phosphate + 2185 ADP + 2185 GDP + 80 tRNA(Ala) + 41 tRNA(Arg) + 60 tRNA(Asn) + 70 tRNA(Asp) + 16 tRNA(Cys) + 28 tRNA(Gln) + 61 tRNA(Glu) + 72 tRNA(Gly) + 20 tRNA(His) + 81 tRNA(Ile) + 90 tRNA(Leu) + 63 tRNA(Lys) + 30 tRNA(Met) + 52 tRNA(Phe) + 37 tRNA(Pro) + 94 tRNA(Ser) + 69 tRNA(Thr) + 16 tRNA(Trp) + 25 tRNA(Tyr) + 87 tRNA(Val) + YDR038C_peptide in the cytoplasm. r_YDR038C_peptide_translation, no gene assigned.
- 4370 H2O + 2185 ATP + 2185 GTP + 80 Ala-tRNA(Ala) + 41 Arg-tRNA(Arg) + 61 Asn-tRNA(Asn) + 70 Asp-tRNA(Asp) + 16 Cys-tRNA(Cys) + 28 Gln-tRNA(Gln) + 61 Glu-tRNA(Glu) + 73 Gly-tRNA(Gly) + 20 His-tRNA(His) + 82 Ile-tRNA(Ile) + 89 Leu-tRNA(Leu) + 63 Lys-tRNA(Lys) + 30 Met-tRNA(Met) + 52 Phe-tRNA(Phe) + 38 Pro-tRNA(Pro) + 90 Ser-tRNA(Ser) + 70 Thr-tRNA(Thr) + 16 Trp-tRNA(Trp) + 25 Tyr-tRNA(Tyr) + 87 Val-tRNA(Val) → 4370 H+ + 4370 phosphate + 2185 ADP + 2185 GDP + 80 tRNA(Ala) + 41 tRNA(Arg) + 61 tRNA(Asn) + 70 tRNA(Asp) + 16 tRNA(Cys) + 28 tRNA(Gln) + 61 tRNA(Glu) + 73 tRNA(Gly) + 20 tRNA(His) + 82 tRNA(Ile) + 89 tRNA(Leu) + 63 tRNA(Lys) + 30 tRNA(Met) + 52 tRNA(Phe) + 38 tRNA(Pro) + 90 tRNA(Ser) + 70 tRNA(Thr) + 16 tRNA(Trp) + 25 tRNA(Tyr) + 87 tRNA(Val) + YDR039C_peptide in the cytoplasm. r_YDR039C_peptide_translation, no gene assigned.
- 4370 H2O + 2185 ATP + 2185 GTP + 79 Ala-tRNA(Ala) + 39 Arg-tRNA(Arg) + 61 Asn-tRNA(Asn) + 70 Asp-tRNA(Asp) + 16 Cys-tRNA(Cys) + 28 Gln-tRNA(Gln) + 60 Glu-tRNA(Glu) + 74 Gly-tRNA(Gly) + 22 His-tRNA(His) + 83 Ile-tRNA(Ile) + 89 Leu-tRNA(Leu) + 63 Lys-tRNA(Lys) + 31 Met-tRNA(Met) + 53 Phe-tRNA(Phe) + 38 Pro-tRNA(Pro) + 88 Ser-tRNA(Ser) + 72 Thr-tRNA(Thr) + 16 Trp-tRNA(Trp) + 25 Tyr-tRNA(Tyr) + 85 Val-tRNA(Val) → 4370 H+ + 4370 phosphate + 2185 ADP + 2185 GDP + 79 tRNA(Ala) + 39 tRNA(Arg) + 61 tRNA(Asn) + 70 tRNA(Asp) + 16 tRNA(Cys) + 28 tRNA(Gln) + 60 tRNA(Glu) + 74 tRNA(Gly) + 22 tRNA(His) + 83 tRNA(Ile) + 89 tRNA(Leu) + 63 tRNA(Lys) + 31 tRNA(Met) + 53 tRNA(Phe) + 38 tRNA(Pro) + 88 tRNA(Ser) + 72 tRNA(Thr) + 16 tRNA(Trp) + 25 tRNA(Tyr) + 85 tRNA(Val) + YDR040C_peptide in the cytoplasm. r_YDR040C_peptide_translation, no gene assigned.
- 1318 H2O + 659 ATP + 659 GTP + 18 Ala-tRNA(Ala) + 21 Arg-tRNA(Arg) + 9 Asn-tRNA(Asn) + 23 Asp-tRNA(Asp) + 3 Cys-tRNA(Cys) + 16 Gln-tRNA(Gln) + 21 Glu-tRNA(Glu) + 26 Gly-tRNA(Gly) + 12 His-tRNA(His) + 14 Ile-tRNA(Ile) + 25 Leu-tRNA(Leu) + 19 Lys-tRNA(Lys) + 9 Met-tRNA(Met) + 15 Phe-tRNA(Phe) + 22 Pro-tRNA(Pro) + 13 Ser-tRNA(Ser) + 24 Thr-tRNA(Thr) + 8 Trp-tRNA(Trp) + 14 Tyr-tRNA(Tyr) + 17 Val-tRNA(Val) → 1318 H+ + 1318 phosphate + 659 ADP + 659 GDP + 18 tRNA(Ala) + 21 tRNA(Arg) + 9 tRNA(Asn) + 23 tRNA(Asp) + 3 tRNA(Cys) + 16 tRNA(Gln) + 21 tRNA(Glu) + 26 tRNA(Gly) + 12 tRNA(His) + 14 tRNA(Ile) + 25 tRNA(Leu) + 19 tRNA(Lys) + 9 tRNA(Met) + 15 tRNA(Phe) + 22 tRNA(Pro) + 13 tRNA(Ser) + 24 tRNA(Thr) + 8 tRNA(Trp) + 14 tRNA(Tyr) + 17 tRNA(Val) + YDR044W_peptide in the cytoplasm. r_YDR044W_peptide_translation, no gene assigned.
- 2422 H2O + 1211 ATP + 1211 GTP + 45 Ala-tRNA(Ala) + 25 Arg-tRNA(Arg) + 29 Asn-tRNA(Asn) + 20 Asp-tRNA(Asp) + 9 Cys-tRNA(Cys) + 13 Gln-tRNA(Gln) + 29 Glu-tRNA(Glu) + 48 Gly-tRNA(Gly) + 11 His-tRNA(His) + 44 Ile-tRNA(Ile) + 52 Leu-tRNA(Leu) + 28 Lys-tRNA(Lys) + 22 Met-tRNA(Met) + 43 Phe-tRNA(Phe) + 20 Pro-tRNA(Pro) + 53 Ser-tRNA(Ser) + 27 Thr-tRNA(Thr) + 10 Trp-tRNA(Trp) + 27 Tyr-tRNA(Tyr) + 50 Val-tRNA(Val) → 2422 H+ + 2422 phosphate + 1211 ADP + 1211 GDP + 45 tRNA(Ala) + 25 tRNA(Arg) + 29 tRNA(Asn) + 20 tRNA(Asp) + 9 tRNA(Cys) + 13 tRNA(Gln) + 29 tRNA(Glu) + 48 tRNA(Gly) + 11 tRNA(His) + 44 tRNA(Ile) + 52 tRNA(Leu) + 28 tRNA(Lys) + 22 tRNA(Met) + 43 tRNA(Phe) + 20 tRNA(Pro) + 53 tRNA(Ser) + 27 tRNA(Thr) + 10 tRNA(Trp) + 27 tRNA(Tyr) + 50 tRNA(Val) + YDR046C_peptide in the cytoplasm. r_YDR046C_peptide_translation, no gene assigned.
- 1454 H2O + 727 ATP + 727 GTP + 20 Ala-tRNA(Ala) + 21 Arg-tRNA(Arg) + 10 Asn-tRNA(Asn) + 20 Asp-tRNA(Asp) + 6 Cys-tRNA(Cys) + 16 Gln-tRNA(Gln) + 26 Glu-tRNA(Glu) + 29 Gly-tRNA(Gly) + 6 His-tRNA(His) + 25 Ile-tRNA(Ile) + 31 Leu-tRNA(Leu) + 24 Lys-tRNA(Lys) + 15 Met-tRNA(Met) + 21 Phe-tRNA(Phe) + 21 Pro-tRNA(Pro) + 16 Ser-tRNA(Ser) + 11 Thr-tRNA(Thr) + 8 Trp-tRNA(Trp) + 10 Tyr-tRNA(Tyr) + 27 Val-tRNA(Val) → 1454 H+ + 1454 phosphate + 727 ADP + 727 GDP + 20 tRNA(Ala) + 21 tRNA(Arg) + 10 tRNA(Asn) + 20 tRNA(Asp) + 6 tRNA(Cys) + 16 tRNA(Gln) + 26 tRNA(Glu) + 29 tRNA(Gly) + 6 tRNA(His) + 25 tRNA(Ile) + 31 tRNA(Leu) + 24 tRNA(Lys) + 15 tRNA(Met) + 21 tRNA(Phe) + 21 tRNA(Pro) + 16 tRNA(Ser) + 11 tRNA(Thr) + 8 tRNA(Trp) + 10 tRNA(Tyr) + 27 tRNA(Val) + YDR047W_peptide in the cytoplasm. r_YDR047W_peptide_translation, no gene assigned.
- 998 H2O + 499 ATP + 499 GTP + 25 Ala-tRNA(Ala) + 8 Arg-tRNA(Arg) + 12 Asn-tRNA(Asn) + 15 Asp-tRNA(Asp) + 2 Cys-tRNA(Cys) + 7 Gln-tRNA(Gln) + 17 Glu-tRNA(Glu) + 22 Gly-tRNA(Gly) + 3 His-tRNA(His) + 15 Ile-tRNA(Ile) + 19 Leu-tRNA(Leu) + 21 Lys-tRNA(Lys) + 2 Met-tRNA(Met) + 11 Phe-tRNA(Phe) + 7 Pro-tRNA(Pro) + 16 Ser-tRNA(Ser) + 12 Thr-tRNA(Thr) + 3 Trp-tRNA(Trp) + 6 Tyr-tRNA(Tyr) + 26 Val-tRNA(Val) → 998 H+ + 998 phosphate + 499 ADP + 499 GDP + 25 tRNA(Ala) + 8 tRNA(Arg) + 12 tRNA(Asn) + 15 tRNA(Asp) + 2 tRNA(Cys) + 7 tRNA(Gln) + 17 tRNA(Glu) + 22 tRNA(Gly) + 3 tRNA(His) + 15 tRNA(Ile) + 19 tRNA(Leu) + 21 tRNA(Lys) + 2 tRNA(Met) + 11 tRNA(Phe) + 7 tRNA(Pro) + 16 tRNA(Ser) + 12 tRNA(Thr) + 3 tRNA(Trp) + 6 tRNA(Tyr) + 26 tRNA(Val) + YDR050C_peptide in the cytoplasm. r_YDR050C_peptide_translation, no gene assigned.
- 1342 H2O + 671 ATP + 671 GTP + 10 Ala-tRNA(Ala) + 30 Arg-tRNA(Arg) + 21 Asn-tRNA(Asn) + 23 Asp-tRNA(Asp) + 5 Cys-tRNA(Cys) + 10 Gln-tRNA(Gln) + 27 Glu-tRNA(Glu) + 20 Gly-tRNA(Gly) + 12 His-tRNA(His) + 16 Ile-tRNA(Ile) + 24 Leu-tRNA(Leu) + 19 Lys-tRNA(Lys) + 8 Met-tRNA(Met) + 16 Phe-tRNA(Phe) + 12 Pro-tRNA(Pro) + 19 Ser-tRNA(Ser) + 18 Thr-tRNA(Thr) + 4 Trp-tRNA(Trp) + 15 Tyr-tRNA(Tyr) + 26 Val-tRNA(Val) → 1342 H+ + 1342 phosphate + 671 ADP + 671 GDP + 10 tRNA(Ala) + 30 tRNA(Arg) + 21 tRNA(Asn) + 23 tRNA(Asp) + 5 tRNA(Cys) + 10 tRNA(Gln) + 27 tRNA(Glu) + 20 tRNA(Gly) + 12 tRNA(His) + 16 tRNA(Ile) + 24 tRNA(Leu) + 19 tRNA(Lys) + 8 tRNA(Met) + 16 tRNA(Phe) + 12 tRNA(Pro) + 19 tRNA(Ser) + 18 tRNA(Thr) + 4 tRNA(Trp) + 15 tRNA(Tyr) + 26 tRNA(Val) + YDR051C_peptide in the cytoplasm. r_YDR051C_peptide_translation, no gene assigned.
- 1310 H2O + 655 ATP + 655 GTP + 10 Ala-tRNA(Ala) + 10 Arg-tRNA(Arg) + 24 Asn-tRNA(Asn) + 24 Asp-tRNA(Asp) + 8 Cys-tRNA(Cys) + 7 Gln-tRNA(Gln) + 13 Glu-tRNA(Glu) + 16 Gly-tRNA(Gly) + 7 His-tRNA(His) + 25 Ile-tRNA(Ile) + 29 Leu-tRNA(Leu) + 32 Lys-tRNA(Lys) + 9 Met-tRNA(Met) + 16 Phe-tRNA(Phe) + 13 Pro-tRNA(Pro) + 24 Ser-tRNA(Ser) + 18 Thr-tRNA(Thr) + 6 Trp-tRNA(Trp) + 15 Tyr-tRNA(Tyr) + 21 Val-tRNA(Val) → 1310 H+ + 1310 phosphate + 655 ADP + 655 GDP + 10 tRNA(Ala) + 10 tRNA(Arg) + 24 tRNA(Asn) + 24 tRNA(Asp) + 8 tRNA(Cys) + 7 tRNA(Gln) + 13 tRNA(Glu) + 16 tRNA(Gly) + 7 tRNA(His) + 25 tRNA(Ile) + 29 tRNA(Leu) + 32 tRNA(Lys) + 9 tRNA(Met) + 16 tRNA(Phe) + 13 tRNA(Pro) + 24 tRNA(Ser) + 18 tRNA(Thr) + 6 tRNA(Trp) + 15 tRNA(Tyr) + 21 tRNA(Val) + YDR058C_peptide in the cytoplasm. r_YDR058C_peptide_translation, no gene assigned.
- 2250 H2O + 1125 ATP + 1125 GTP + 31 Ala-tRNA(Ala) + 34 Arg-tRNA(Arg) + 19 Asn-tRNA(Asn) + 33 Asp-tRNA(Asp) + 14 Cys-tRNA(Cys) + 17 Gln-tRNA(Gln) + 29 Glu-tRNA(Glu) + 41 Gly-tRNA(Gly) + 12 His-tRNA(His) + 39 Ile-tRNA(Ile) + 58 Leu-tRNA(Leu) + 33 Lys-tRNA(Lys) + 15 Met-tRNA(Met) + 24 Phe-tRNA(Phe) + 30 Pro-tRNA(Pro) + 40 Ser-tRNA(Ser) + 29 Thr-tRNA(Thr) + 4 Trp-tRNA(Trp) + 26 Tyr-tRNA(Tyr) + 34 Val-tRNA(Val) → 2250 H+ + 2250 phosphate + 1125 ADP + 1125 GDP + 31 tRNA(Ala) + 34 tRNA(Arg) + 19 tRNA(Asn) + 33 tRNA(Asp) + 14 tRNA(Cys) + 17 tRNA(Gln) + 29 tRNA(Glu) + 41 tRNA(Gly) + 12 tRNA(His) + 39 tRNA(Ile) + 58 tRNA(Leu) + 33 tRNA(Lys) + 15 tRNA(Met) + 24 tRNA(Phe) + 30 tRNA(Pro) + 40 tRNA(Ser) + 29 tRNA(Thr) + 4 tRNA(Trp) + 26 tRNA(Tyr) + 34 tRNA(Val) + YDR062W_peptide in the cytoplasm. r_YDR062W_peptide_translation, no gene assigned.
- 770 H2O + 385 ATP + 385 GTP + 7 Ala-tRNA(Ala) + 6 Arg-tRNA(Arg) + 11 Asn-tRNA(Asn) + 5 Asp-tRNA(Asp) + 2 Cys-tRNA(Cys) + 7 Gln-tRNA(Gln) + 23 Glu-tRNA(Glu) + 9 Gly-tRNA(Gly) + 6 His-tRNA(His) + 26 Ile-tRNA(Ile) + 19 Leu-tRNA(Leu) + 16 Lys-tRNA(Lys) + 6 Met-tRNA(Met) + 6 Phe-tRNA(Phe) + 9 Pro-tRNA(Pro) + 13 Ser-tRNA(Ser) + 7 Thr-tRNA(Thr) + Trp-tRNA(Trp) + 6 Tyr-tRNA(Tyr) + 7 Val-tRNA(Val) → 770 H+ + 770 phosphate + 385 ADP + 385 GDP + 7 tRNA(Ala) + 6 tRNA(Arg) + 11 tRNA(Asn) + 5 tRNA(Asp) + 2 tRNA(Cys) + 7 tRNA(Gln) + 23 tRNA(Glu) + 9 tRNA(Gly) + 6 tRNA(His) + 26 tRNA(Ile) + 19 tRNA(Leu) + 16 tRNA(Lys) + 6 tRNA(Met) + 6 tRNA(Phe) + 9 tRNA(Pro) + 13 tRNA(Ser) + 7 tRNA(Thr) + tRNA(Trp) + 6 tRNA(Tyr) + 7 tRNA(Val) + YDR071C_peptide in the cytoplasm. r_YDR071C_peptide_translation, no gene assigned.
- 2114 H2O + 1057 ATP + 1057 GTP + 29 Ala-tRNA(Ala) + 18 Arg-tRNA(Arg) + 31 Asn-tRNA(Asn) + 25 Asp-tRNA(Asp) + 5 Cys-tRNA(Cys) + 13 Gln-tRNA(Gln) + 16 Glu-tRNA(Glu) + 26 Gly-tRNA(Gly) + 19 His-tRNA(His) + 42 Ile-tRNA(Ile) + 54 Leu-tRNA(Leu) + 24 Lys-tRNA(Lys) + 12 Met-tRNA(Met) + 56 Phe-tRNA(Phe) + 27 Pro-tRNA(Pro) + 41 Ser-tRNA(Ser) + 29 Thr-tRNA(Thr) + 14 Trp-tRNA(Trp) + 19 Tyr-tRNA(Tyr) + 28 Val-tRNA(Val) → 2114 H+ + 2114 phosphate + 1057 ADP + 1057 GDP + 29 tRNA(Ala) + 18 tRNA(Arg) + 31 tRNA(Asn) + 25 tRNA(Asp) + 5 tRNA(Cys) + 13 tRNA(Gln) + 16 tRNA(Glu) + 26 tRNA(Gly) + 19 tRNA(His) + 42 tRNA(Ile) + 54 tRNA(Leu) + 24 tRNA(Lys) + 12 tRNA(Met) + 56 tRNA(Phe) + 27 tRNA(Pro) + 41 tRNA(Ser) + 29 tRNA(Thr) + 14 tRNA(Trp) + 19 tRNA(Tyr) + 28 tRNA(Val) + YDR072C_peptide in the cytoplasm. r_YDR072C_peptide_translation, no gene assigned.
- 3590 H2O + 1795 ATP + 1795 GTP + 44 Ala-tRNA(Ala) + 43 Arg-tRNA(Arg) + 50 Asn-tRNA(Asn) + 59 Asp-tRNA(Asp) + 11 Cys-tRNA(Cys) + 45 Gln-tRNA(Gln) + 53 Glu-tRNA(Glu) + 41 Gly-tRNA(Gly) + 18 His-tRNA(His) + 44 Ile-tRNA(Ile) + 88 Leu-tRNA(Leu) + 74 Lys-tRNA(Lys) + 19 Met-tRNA(Met) + 33 Phe-tRNA(Phe) + 37 Pro-tRNA(Pro) + 67 Ser-tRNA(Ser) + 54 Thr-tRNA(Thr) + 21 Trp-tRNA(Trp) + 33 Tyr-tRNA(Tyr) + 63 Val-tRNA(Val) → 3590 H+ + 3590 phosphate + 1795 ADP + 1795 GDP + 44 tRNA(Ala) + 43 tRNA(Arg) + 50 tRNA(Asn) + 59 tRNA(Asp) + 11 tRNA(Cys) + 45 tRNA(Gln) + 53 tRNA(Glu) + 41 tRNA(Gly) + 18 tRNA(His) + 44 tRNA(Ile) + 88 tRNA(Leu) + 74 tRNA(Lys) + 19 tRNA(Met) + 33 tRNA(Phe) + 37 tRNA(Pro) + 67 tRNA(Ser) + 54 tRNA(Thr) + 21 tRNA(Trp) + 33 tRNA(Tyr) + 63 tRNA(Val) + YDR074W_peptide in the cytoplasm. r_YDR074W_peptide_translation, no gene assigned.
- 6454 H2O + 3227 ATP + 3227 GTP + 88 Ala-tRNA(Ala) + 95 Arg-tRNA(Arg) + 93 Asn-tRNA(Asn) + 107 Asp-tRNA(Asp) + 27 Cys-tRNA(Cys) + 51 Gln-tRNA(Gln) + 106 Glu-tRNA(Glu) + 98 Gly-tRNA(Gly) + 23 His-tRNA(His) + 98 Ile-tRNA(Ile) + 153 Leu-tRNA(Leu) + 99 Lys-tRNA(Lys) + 31 Met-tRNA(Met) + 79 Phe-tRNA(Phe) + 57 Pro-tRNA(Pro) + 122 Ser-tRNA(Ser) + 94 Thr-tRNA(Thr) + 21 Trp-tRNA(Trp) + 57 Tyr-tRNA(Tyr) + 114 Val-tRNA(Val) → 6454 H+ + 6454 phosphate + 3227 ADP + 3227 GDP + 88 tRNA(Ala) + 95 tRNA(Arg) + 93 tRNA(Asn) + 107 tRNA(Asp) + 27 tRNA(Cys) + 51 tRNA(Gln) + 106 tRNA(Glu) + 98 tRNA(Gly) + 23 tRNA(His) + 98 tRNA(Ile) + 153 tRNA(Leu) + 99 tRNA(Lys) + 31 tRNA(Met) + 79 tRNA(Phe) + 57 tRNA(Pro) + 122 tRNA(Ser) + 94 tRNA(Thr) + 21 tRNA(Trp) + 57 tRNA(Tyr) + 114 tRNA(Val) + YDR093W_peptide in the cytoplasm. r_YDR093W_peptide_translation, no gene assigned.
- 1006 H2O + 503 ATP + 503 GTP + 13 Ala-tRNA(Ala) + 6 Arg-tRNA(Arg) + 15 Asn-tRNA(Asn) + 16 Asp-tRNA(Asp) + 3 Cys-tRNA(Cys) + 12 Gln-tRNA(Gln) + 31 Glu-tRNA(Glu) + 12 Gly-tRNA(Gly) + 6 His-tRNA(His) + 17 Ile-tRNA(Ile) + 22 Leu-tRNA(Leu) + 13 Lys-tRNA(Lys) + 5 Met-tRNA(Met) + 15 Phe-tRNA(Phe) + 11 Pro-tRNA(Pro) + 23 Ser-tRNA(Ser) + 11 Thr-tRNA(Thr) + 2 Trp-tRNA(Trp) + 5 Tyr-tRNA(Tyr) + 13 Val-tRNA(Val) → 1006 H+ + 1006 phosphate + 503 ADP + 503 GDP + 13 tRNA(Ala) + 6 tRNA(Arg) + 15 tRNA(Asn) + 16 tRNA(Asp) + 3 tRNA(Cys) + 12 tRNA(Gln) + 31 tRNA(Glu) + 12 tRNA(Gly) + 6 tRNA(His) + 17 tRNA(Ile) + 22 tRNA(Leu) + 13 tRNA(Lys) + 5 tRNA(Met) + 15 tRNA(Phe) + 11 tRNA(Pro) + 23 tRNA(Ser) + 11 tRNA(Thr) + 2 tRNA(Trp) + 5 tRNA(Tyr) + 13 tRNA(Val) + YDR098C_peptide in the cytoplasm. r_YDR098C_peptide_translation, no gene assigned.
- 1898 H2O + 949 ATP + 949 GTP + 36 Ala-tRNA(Ala) + 12 Arg-tRNA(Arg) + 23 Asn-tRNA(Asn) + 17 Asp-tRNA(Asp) + 13 Cys-tRNA(Cys) + 14 Gln-tRNA(Gln) + 16 Glu-tRNA(Glu) + 31 Gly-tRNA(Gly) + 6 His-tRNA(His) + 32 Ile-tRNA(Ile) + 50 Leu-tRNA(Leu) + 13 Lys-tRNA(Lys) + 14 Met-tRNA(Met) + 25 Phe-tRNA(Phe) + 13 Pro-tRNA(Pro) + 47 Ser-tRNA(Ser) + 39 Thr-tRNA(Thr) + 13 Trp-tRNA(Trp) + 22 Tyr-tRNA(Tyr) + 38 Val-tRNA(Val) → 1898 H+ + 1898 phosphate + 949 ADP + 949 GDP + 36 tRNA(Ala) + 12 tRNA(Arg) + 23 tRNA(Asn) + 17 tRNA(Asp) + 13 tRNA(Cys) + 14 tRNA(Gln) + 16 tRNA(Glu) + 31 tRNA(Gly) + 6 tRNA(His) + 32 tRNA(Ile) + 50 tRNA(Leu) + 13 tRNA(Lys) + 14 tRNA(Met) + 25 tRNA(Phe) + 13 tRNA(Pro) + 47 tRNA(Ser) + 39 tRNA(Thr) + 13 tRNA(Trp) + 22 tRNA(Tyr) + 38 tRNA(Val) + YDR105C_peptide in the cytoplasm. r_YDR105C_peptide_translation, no gene assigned.
- 2034 H2O + 1017 ATP + 1017 GTP + 32 Ala-tRNA(Ala) + 23 Arg-tRNA(Arg) + 18 Asn-tRNA(Asn) + 29 Asp-tRNA(Asp) + 8 Cys-tRNA(Cys) + 26 Gln-tRNA(Gln) + 37 Glu-tRNA(Glu) + 35 Gly-tRNA(Gly) + 10 His-tRNA(His) + 36 Ile-tRNA(Ile) + 52 Leu-tRNA(Leu) + 32 Lys-tRNA(Lys) + 10 Met-tRNA(Met) + 22 Phe-tRNA(Phe) + 28 Pro-tRNA(Pro) + 32 Ser-tRNA(Ser) + 31 Thr-tRNA(Thr) + 3 Trp-tRNA(Trp) + 18 Tyr-tRNA(Tyr) + 26 Val-tRNA(Val) → 2034 H+ + 2034 phosphate + 1017 ADP + 1017 GDP + 32 tRNA(Ala) + 23 tRNA(Arg) + 18 tRNA(Asn) + 29 tRNA(Asp) + 8 tRNA(Cys) + 26 tRNA(Gln) + 37 tRNA(Glu) + 35 tRNA(Gly) + 10 tRNA(His) + 36 tRNA(Ile) + 52 tRNA(Leu) + 32 tRNA(Lys) + 10 tRNA(Met) + 22 tRNA(Phe) + 28 tRNA(Pro) + 32 tRNA(Ser) + 31 tRNA(Thr) + 3 tRNA(Trp) + 18 tRNA(Tyr) + 26 tRNA(Val) + YDR111C_peptide in the cytoplasm. r_YDR111C_peptide_translation, no gene assigned.
- 6358 H2O + 3179 ATP + 3179 GTP + 113 Ala-tRNA(Ala) + 53 Arg-tRNA(Arg) + 71 Asn-tRNA(Asn) + 81 Asp-tRNA(Asp) + 23 Cys-tRNA(Cys) + 44 Gln-tRNA(Gln) + 110 Glu-tRNA(Glu) + 113 Gly-tRNA(Gly) + 38 His-tRNA(His) + 106 Ile-tRNA(Ile) + 146 Leu-tRNA(Leu) + 112 Lys-tRNA(Lys) + 32 Met-tRNA(Met) + 61 Phe-tRNA(Phe) + 69 Pro-tRNA(Pro) + 116 Ser-tRNA(Ser) + 108 Thr-tRNA(Thr) + 17 Trp-tRNA(Trp) + 45 Tyr-tRNA(Tyr) + 131 Val-tRNA(Val) → 6358 H+ + 6358 phosphate + 3179 ADP + 3179 GDP + 113 tRNA(Ala) + 53 tRNA(Arg) + 71 tRNA(Asn) + 81 tRNA(Asp) + 23 tRNA(Cys) + 44 tRNA(Gln) + 110 tRNA(Glu) + 113 tRNA(Gly) + 38 tRNA(His) + 106 tRNA(Ile) + 146 tRNA(Leu) + 112 tRNA(Lys) + 32 tRNA(Met) + 61 tRNA(Phe) + 69 tRNA(Pro) + 116 tRNA(Ser) + 108 tRNA(Thr) + 17 tRNA(Trp) + 45 tRNA(Tyr) + 131 tRNA(Val) + YDR127W_peptide in the cytoplasm. r_YDR127W_peptide_translation, no gene assigned.
- 6066 H2O + 3033 ATP + 3033 GTP + 99 Ala-tRNA(Ala) + 68 Arg-tRNA(Arg) + 86 Asn-tRNA(Asn) + 65 Asp-tRNA(Asp) + 20 Cys-tRNA(Cys) + 56 Gln-tRNA(Gln) + 78 Glu-tRNA(Glu) + 84 Gly-tRNA(Gly) + 29 His-tRNA(His) + 124 Ile-tRNA(Ile) + 184 Leu-tRNA(Leu) + 88 Lys-tRNA(Lys) + 35 Met-tRNA(Met) + 78 Phe-tRNA(Phe) + 44 Pro-tRNA(Pro) + 116 Ser-tRNA(Ser) + 86 Thr-tRNA(Thr) + 24 Trp-tRNA(Trp) + 53 Tyr-tRNA(Tyr) + 99 Val-tRNA(Val) → 6066 H+ + 6066 phosphate + 3033 ADP + 3033 GDP + 99 tRNA(Ala) + 68 tRNA(Arg) + 86 tRNA(Asn) + 65 tRNA(Asp) + 20 tRNA(Cys) + 56 tRNA(Gln) + 78 tRNA(Glu) + 84 tRNA(Gly) + 29 tRNA(His) + 124 tRNA(Ile) + 184 tRNA(Leu) + 88 tRNA(Lys) + 35 tRNA(Met) + 78 tRNA(Phe) + 44 tRNA(Pro) + 116 tRNA(Ser) + 86 tRNA(Thr) + 24 tRNA(Trp) + 53 tRNA(Tyr) + 99 tRNA(Val) + YDR135C_peptide in the cytoplasm. r_YDR135C_peptide_translation, no gene assigned.
- 2142 H2O + 1071 ATP + 1071 GTP + 16 Ala-tRNA(Ala) + 17 Arg-tRNA(Arg) + 34 Asn-tRNA(Asn) + 42 Asp-tRNA(Asp) + 11 Cys-tRNA(Cys) + 17 Gln-tRNA(Gln) + 34 Glu-tRNA(Glu) + 24 Gly-tRNA(Gly) + 14 His-tRNA(His) + 38 Ile-tRNA(Ile) + 55 Leu-tRNA(Leu) + 45 Lys-tRNA(Lys) + 13 Met-tRNA(Met) + 24 Phe-tRNA(Phe) + 21 Pro-tRNA(Pro) + 47 Ser-tRNA(Ser) + 29 Thr-tRNA(Thr) + 12 Trp-tRNA(Trp) + 20 Tyr-tRNA(Tyr) + 22 Val-tRNA(Val) → 2142 H+ + 2142 phosphate + 1071 ADP + 1071 GDP + 16 tRNA(Ala) + 17 tRNA(Arg) + 34 tRNA(Asn) + 42 tRNA(Asp) + 11 tRNA(Cys) + 17 tRNA(Gln) + 34 tRNA(Glu) + 24 tRNA(Gly) + 14 tRNA(His) + 38 tRNA(Ile) + 55 tRNA(Leu) + 45 tRNA(Lys) + 13 tRNA(Met) + 24 tRNA(Phe) + 21 tRNA(Pro) + 47 tRNA(Ser) + 29 tRNA(Thr) + 12 tRNA(Trp) + 20 tRNA(Tyr) + 22 tRNA(Val) + YDR147W_peptide in the cytoplasm. r_YDR147W_peptide_translation, no gene assigned.
- 1858 H2O + 929 ATP + 929 GTP + 43 Ala-tRNA(Ala) + 22 Arg-tRNA(Arg) + 18 Asn-tRNA(Asn) + 18 Asp-tRNA(Asp) + Cys-tRNA(Cys) + 10 Gln-tRNA(Gln) + 42 Glu-tRNA(Glu) + 27 Gly-tRNA(Gly) + 4 His-tRNA(His) + 22 Ile-tRNA(Ile) + 35 Leu-tRNA(Leu) + 43 Lys-tRNA(Lys) + 14 Met-tRNA(Met) + 15 Phe-tRNA(Phe) + 26 Pro-tRNA(Pro) + 39 Ser-tRNA(Ser) + 39 Thr-tRNA(Thr) + Trp-tRNA(Trp) + 8 Tyr-tRNA(Tyr) + 37 Val-tRNA(Val) → 1858 H+ + 1858 phosphate + 929 ADP + 929 GDP + 43 tRNA(Ala) + 22 tRNA(Arg) + 18 tRNA(Asn) + 18 tRNA(Asp) + tRNA(Cys) + 10 tRNA(Gln) + 42 tRNA(Glu) + 27 tRNA(Gly) + 4 tRNA(His) + 22 tRNA(Ile) + 35 tRNA(Leu) + 43 tRNA(Lys) + 14 tRNA(Met) + 15 tRNA(Phe) + 26 tRNA(Pro) + 39 tRNA(Ser) + 39 tRNA(Thr) + tRNA(Trp) + 8 tRNA(Tyr) + 37 tRNA(Val) + YDR148C_peptide in the cytoplasm. r_YDR148C_peptide_translation, no gene assigned.
- 1466 H2O + 733 ATP + 733 GTP + 33 Ala-tRNA(Ala) + 15 Arg-tRNA(Arg) + 12 Asn-tRNA(Asn) + 21 Asp-tRNA(Asp) + 9 Cys-tRNA(Cys) + 11 Gln-tRNA(Gln) + 24 Glu-tRNA(Glu) + 28 Gly-tRNA(Gly) + 8 His-tRNA(His) + 31 Ile-tRNA(Ile) + 34 Leu-tRNA(Leu) + 27 Lys-tRNA(Lys) + 5 Met-tRNA(Met) + 11 Phe-tRNA(Phe) + 22 Pro-tRNA(Pro) + 22 Ser-tRNA(Ser) + 16 Thr-tRNA(Thr) + 2 Trp-tRNA(Trp) + 7 Tyr-tRNA(Tyr) + 28 Val-tRNA(Val) → 1466 H+ + 1466 phosphate + 733 ADP + 733 GDP + 33 tRNA(Ala) + 15 tRNA(Arg) + 12 tRNA(Asn) + 21 tRNA(Asp) + 9 tRNA(Cys) + 11 tRNA(Gln) + 24 tRNA(Glu) + 28 tRNA(Gly) + 8 tRNA(His) + 31 tRNA(Ile) + 34 tRNA(Leu) + 27 tRNA(Lys) + 5 tRNA(Met) + 11 tRNA(Phe) + 22 tRNA(Pro) + 22 tRNA(Ser) + 16 tRNA(Thr) + 2 tRNA(Trp) + 7 tRNA(Tyr) + 28 tRNA(Val) + YDR158W_peptide in the cytoplasm. r_YDR158W_peptide_translation, no gene assigned.
- 1426 H2O + 713 ATP + 713 GTP + 15 Ala-tRNA(Ala) + 16 Arg-tRNA(Arg) + 16 Asn-tRNA(Asn) + 43 Asp-tRNA(Asp) + 2 Cys-tRNA(Cys) + 9 Gln-tRNA(Gln) + 28 Glu-tRNA(Glu) + 21 Gly-tRNA(Gly) + 5 His-tRNA(His) + 19 Ile-tRNA(Ile) + 41 Leu-tRNA(Leu) + 28 Lys-tRNA(Lys) + 10 Met-tRNA(Met) + 14 Phe-tRNA(Phe) + 11 Pro-tRNA(Pro) + 32 Ser-tRNA(Ser) + 16 Thr-tRNA(Thr) + 2 Trp-tRNA(Trp) + 14 Tyr-tRNA(Tyr) + 14 Val-tRNA(Val) → 1426 H+ + 1426 phosphate + 713 ADP + 713 GDP + 15 tRNA(Ala) + 16 tRNA(Arg) + 16 tRNA(Asn) + 43 tRNA(Asp) + 2 tRNA(Cys) + 9 tRNA(Gln) + 28 tRNA(Glu) + 21 tRNA(Gly) + 5 tRNA(His) + 19 tRNA(Ile) + 41 tRNA(Leu) + 28 tRNA(Lys) + 10 tRNA(Met) + 14 tRNA(Phe) + 11 tRNA(Pro) + 32 tRNA(Ser) + 16 tRNA(Thr) + 2 tRNA(Trp) + 14 tRNA(Tyr) + 14 tRNA(Val) + YDR173C_peptide in the cytoplasm. r_YDR173C_peptide_translation, no gene assigned.
- 730 H2O + 365 ATP + 365 GTP + 12 Ala-tRNA(Ala) + 6 Arg-tRNA(Arg) + 5 Asn-tRNA(Asn) + 6 Asp-tRNA(Asp) + 2 Cys-tRNA(Cys) + 3 Gln-tRNA(Gln) + 9 Glu-tRNA(Glu) + 13 Gly-tRNA(Gly) + 3 His-tRNA(His) + 7 Ile-tRNA(Ile) + 17 Leu-tRNA(Leu) + 13 Lys-tRNA(Lys) + 11 Met-tRNA(Met) + 9 Phe-tRNA(Phe) + 11 Pro-tRNA(Pro) + 16 Ser-tRNA(Ser) + 13 Thr-tRNA(Thr) + 3 Trp-tRNA(Trp) + 10 Tyr-tRNA(Tyr) + 13 Val-tRNA(Val) → 730 H+ + 730 phosphate + 365 ADP + 365 GDP + 12 tRNA(Ala) + 6 tRNA(Arg) + 5 tRNA(Asn) + 6 tRNA(Asp) + 2 tRNA(Cys) + 3 tRNA(Gln) + 9 tRNA(Glu) + 13 tRNA(Gly) + 3 tRNA(His) + 7 tRNA(Ile) + 17 tRNA(Leu) + 13 tRNA(Lys) + 11 tRNA(Met) + 9 tRNA(Phe) + 11 tRNA(Pro) + 16 tRNA(Ser) + 13 tRNA(Thr) + 3 tRNA(Trp) + 10 tRNA(Tyr) + 13 tRNA(Val) + YDR178W_peptide in the cytoplasm. r_YDR178W_peptide_translation, no gene assigned.
- 1486 H2O + 743 ATP + 743 GTP + 14 Ala-tRNA(Ala) + 24 Arg-tRNA(Arg) + 22 Asn-tRNA(Asn) + 22 Asp-tRNA(Asp) + 10 Cys-tRNA(Cys) + 12 Gln-tRNA(Gln) + 17 Glu-tRNA(Glu) + 21 Gly-tRNA(Gly) + 10 His-tRNA(His) + 20 Ile-tRNA(Ile) + 40 Leu-tRNA(Leu) + 29 Lys-tRNA(Lys) + 10 Met-tRNA(Met) + 16 Phe-tRNA(Phe) + 23 Pro-tRNA(Pro) + 29 Ser-tRNA(Ser) + 16 Thr-tRNA(Thr) + 10 Tyr-tRNA(Tyr) + 26 Val-tRNA(Val) → 1486 H+ + 1486 phosphate + 743 ADP + 743 GDP + 14 tRNA(Ala) + 24 tRNA(Arg) + 22 tRNA(Asn) + 22 tRNA(Asp) + 10 tRNA(Cys) + 12 tRNA(Gln) + 17 tRNA(Glu) + 21 tRNA(Gly) + 10 tRNA(His) + 20 tRNA(Ile) + 40 tRNA(Leu) + 29 tRNA(Lys) + 10 tRNA(Met) + 16 tRNA(Phe) + 23 tRNA(Pro) + 29 tRNA(Ser) + 16 tRNA(Thr) + 10 tRNA(Tyr) + 26 tRNA(Val) + YDR191W_peptide in the cytoplasm. r_YDR191W_peptide_translation, no gene assigned.
- 970 H2O + 485 ATP + 485 GTP + 13 Ala-tRNA(Ala) + 14 Arg-tRNA(Arg) + 11 Asn-tRNA(Asn) + 12 Asp-tRNA(Asp) + 4 Cys-tRNA(Cys) + 11 Gln-tRNA(Gln) + 16 Glu-tRNA(Glu) + 13 Gly-tRNA(Gly) + 3 His-tRNA(His) + 14 Ile-tRNA(Ile) + 30 Leu-tRNA(Leu) + 18 Lys-tRNA(Lys) + 9 Met-tRNA(Met) + 6 Phe-tRNA(Phe) + 9 Pro-tRNA(Pro) + 18 Ser-tRNA(Ser) + 9 Thr-tRNA(Thr) + Trp-tRNA(Trp) + 11 Tyr-tRNA(Tyr) + 20 Val-tRNA(Val) → 970 H+ + 970 phosphate + 485 ADP + 485 GDP + 13 tRNA(Ala) + 14 tRNA(Arg) + 11 tRNA(Asn) + 12 tRNA(Asp) + 4 tRNA(Cys) + 11 tRNA(Gln) + 16 tRNA(Glu) + 13 tRNA(Gly) + 3 tRNA(His) + 14 tRNA(Ile) + 30 tRNA(Leu) + 18 tRNA(Lys) + 9 tRNA(Met) + 6 tRNA(Phe) + 9 tRNA(Pro) + 18 tRNA(Ser) + 9 tRNA(Thr) + tRNA(Trp) + 11 tRNA(Tyr) + 20 tRNA(Val) + YDR196C_peptide in the cytoplasm. r_YDR196C_peptide_translation, no gene assigned.
- 1346 H2O + 673 ATP + 673 GTP + 29 Ala-tRNA(Ala) + 28 Arg-tRNA(Arg) + 15 Asn-tRNA(Asn) + 12 Asp-tRNA(Asp) + 3 Cys-tRNA(Cys) + 8 Gln-tRNA(Gln) + 24 Glu-tRNA(Glu) + 16 Gly-tRNA(Gly) + 9 His-tRNA(His) + 22 Ile-tRNA(Ile) + 43 Leu-tRNA(Leu) + 24 Lys-tRNA(Lys) + 12 Met-tRNA(Met) + 9 Phe-tRNA(Phe) + 20 Pro-tRNA(Pro) + 11 Ser-tRNA(Ser) + 19 Thr-tRNA(Thr) + 4 Trp-tRNA(Trp) + 15 Tyr-tRNA(Tyr) + 13 Val-tRNA(Val) → 1346 H+ + 1346 phosphate + 673 ADP + 673 GDP + 29 tRNA(Ala) + 28 tRNA(Arg) + 15 tRNA(Asn) + 12 tRNA(Asp) + 3 tRNA(Cys) + 8 tRNA(Gln) + 24 tRNA(Glu) + 16 tRNA(Gly) + 9 tRNA(His) + 22 tRNA(Ile) + 43 tRNA(Leu) + 24 tRNA(Lys) + 12 tRNA(Met) + 9 tRNA(Phe) + 20 tRNA(Pro) + 11 tRNA(Ser) + 19 tRNA(Thr) + 4 tRNA(Trp) + 15 tRNA(Tyr) + 13 tRNA(Val) + YDR204W_peptide in the cytoplasm. r_YDR204W_peptide_translation, no gene assigned.
- 3122 H2O + 1561 ATP + 1561 GTP + 30 Ala-tRNA(Ala) + 46 Arg-tRNA(Arg) + 58 Asn-tRNA(Asn) + 53 Asp-tRNA(Asp) + 4 Cys-tRNA(Cys) + 27 Gln-tRNA(Gln) + 34 Glu-tRNA(Glu) + 25 Gly-tRNA(Gly) + 35 His-tRNA(His) + 48 Ile-tRNA(Ile) + 66 Leu-tRNA(Leu) + 61 Lys-tRNA(Lys) + 17 Met-tRNA(Met) + 28 Phe-tRNA(Phe) + 44 Pro-tRNA(Pro) + 84 Ser-tRNA(Ser) + 56 Thr-tRNA(Thr) + 3 Trp-tRNA(Trp) + 31 Tyr-tRNA(Tyr) + 30 Val-tRNA(Val) → 3122 H+ + 3122 phosphate + 1561 ADP + 1561 GDP + 30 tRNA(Ala) + 46 tRNA(Arg) + 58 tRNA(Asn) + 53 tRNA(Asp) + 4 tRNA(Cys) + 27 tRNA(Gln) + 34 tRNA(Glu) + 25 tRNA(Gly) + 35 tRNA(His) + 48 tRNA(Ile) + 66 tRNA(Leu) + 61 tRNA(Lys) + 17 tRNA(Met) + 28 tRNA(Phe) + 44 tRNA(Pro) + 84 tRNA(Ser) + 56 tRNA(Thr) + 3 tRNA(Trp) + 31 tRNA(Tyr) + 30 tRNA(Val) + YDR208W_peptide in the cytoplasm. r_YDR208W_peptide_translation, no gene assigned.
- 894 H2O + 447 ATP + 447 GTP + 22 Ala-tRNA(Ala) + 9 Arg-tRNA(Arg) + 8 Asn-tRNA(Asn) + 19 Asp-tRNA(Asp) + Cys-tRNA(Cys) + 11 Gln-tRNA(Gln) + 12 Glu-tRNA(Glu) + 18 Gly-tRNA(Gly) + 5 His-tRNA(His) + 15 Ile-tRNA(Ile) + 21 Leu-tRNA(Leu) + 19 Lys-tRNA(Lys) + 9 Met-tRNA(Met) + 5 Phe-tRNA(Phe) + 13 Pro-tRNA(Pro) + 10 Ser-tRNA(Ser) + 11 Thr-tRNA(Thr) + 2 Trp-tRNA(Trp) + 3 Tyr-tRNA(Tyr) + 10 Val-tRNA(Val) → 894 H+ + 894 phosphate + 447 ADP + 447 GDP + 22 tRNA(Ala) + 9 tRNA(Arg) + 8 tRNA(Asn) + 19 tRNA(Asp) + tRNA(Cys) + 11 tRNA(Gln) + 12 tRNA(Glu) + 18 tRNA(Gly) + 5 tRNA(His) + 15 tRNA(Ile) + 21 tRNA(Leu) + 19 tRNA(Lys) + 9 tRNA(Met) + 5 tRNA(Phe) + 13 tRNA(Pro) + 10 tRNA(Ser) + 11 tRNA(Thr) + 2 tRNA(Trp) + 3 tRNA(Tyr) + 10 tRNA(Val) + YDR226W_peptide in the cytoplasm. r_YDR226W_peptide_translation, no gene assigned.
- 826 H2O + 413 ATP + 413 GTP + 14 Ala-tRNA(Ala) + 8 Arg-tRNA(Arg) + 8 Asn-tRNA(Asn) + 10 Asp-tRNA(Asp) + 2 Cys-tRNA(Cys) + 21 Gln-tRNA(Gln) + 11 Glu-tRNA(Glu) + 9 Gly-tRNA(Gly) + 3 His-tRNA(His) + 9 Ile-tRNA(Ile) + 17 Leu-tRNA(Leu) + 21 Lys-tRNA(Lys) + 7 Met-tRNA(Met) + 9 Phe-tRNA(Phe) + 10 Pro-tRNA(Pro) + 22 Ser-tRNA(Ser) + 8 Thr-tRNA(Thr) + 10 Trp-tRNA(Trp) + 3 Tyr-tRNA(Tyr) + 4 Val-tRNA(Val) → 826 H+ + 826 phosphate + 413 ADP + 413 GDP + 14 tRNA(Ala) + 8 tRNA(Arg) + 8 tRNA(Asn) + 10 tRNA(Asp) + 2 tRNA(Cys) + 21 tRNA(Gln) + 11 tRNA(Glu) + 9 tRNA(Gly) + 3 tRNA(His) + 9 tRNA(Ile) + 17 tRNA(Leu) + 21 tRNA(Lys) + 7 tRNA(Met) + 9 tRNA(Phe) + 10 tRNA(Pro) + 22 tRNA(Ser) + 8 tRNA(Thr) + 10 tRNA(Trp) + 3 tRNA(Tyr) + 4 tRNA(Val) + YDR231C_peptide in the cytoplasm. r_YDR231C_peptide_translation, no gene assigned.
- 2198 H2O + 1099 ATP + 1099 GTP + 63 Ala-tRNA(Ala) + 22 Arg-tRNA(Arg) + 28 Asn-tRNA(Asn) + 31 Asp-tRNA(Asp) + 6 Cys-tRNA(Cys) + 18 Gln-tRNA(Gln) + 25 Glu-tRNA(Glu) + 40 Gly-tRNA(Gly) + 22 His-tRNA(His) + 32 Ile-tRNA(Ile) + 49 Leu-tRNA(Leu) + 33 Lys-tRNA(Lys) + 10 Met-tRNA(Met) + 20 Phe-tRNA(Phe) + 21 Pro-tRNA(Pro) + 42 Ser-tRNA(Ser) + 33 Thr-tRNA(Thr) + 4 Trp-tRNA(Trp) + 15 Tyr-tRNA(Tyr) + 35 Val-tRNA(Val) → 2198 H+ + 2198 phosphate + 1099 ADP + 1099 GDP + 63 tRNA(Ala) + 22 tRNA(Arg) + 28 tRNA(Asn) + 31 tRNA(Asp) + 6 tRNA(Cys) + 18 tRNA(Gln) + 25 tRNA(Glu) + 40 tRNA(Gly) + 22 tRNA(His) + 32 tRNA(Ile) + 49 tRNA(Leu) + 33 tRNA(Lys) + 10 tRNA(Met) + 20 tRNA(Phe) + 21 tRNA(Pro) + 42 tRNA(Ser) + 33 tRNA(Thr) + 4 tRNA(Trp) + 15 tRNA(Tyr) + 35 tRNA(Val) + YDR232W_peptide in the cytoplasm. r_YDR232W_peptide_translation, no gene assigned.
- 2778 H2O + 1389 ATP + 1389 GTP + 60 Ala-tRNA(Ala) + 20 Arg-tRNA(Arg) + 39 Asn-tRNA(Asn) + 33 Asp-tRNA(Asp) + 9 Cys-tRNA(Cys) + 25 Gln-tRNA(Gln) + 41 Glu-tRNA(Glu) + 58 Gly-tRNA(Gly) + 16 His-tRNA(His) + 46 Ile-tRNA(Ile) + 62 Leu-tRNA(Leu) + 53 Lys-tRNA(Lys) + 10 Met-tRNA(Met) + 19 Phe-tRNA(Phe) + 34 Pro-tRNA(Pro) + 50 Ser-tRNA(Ser) + 39 Thr-tRNA(Thr) + 11 Trp-tRNA(Trp) + 17 Tyr-tRNA(Tyr) + 52 Val-tRNA(Val) → 2778 H+ + 2778 phosphate + 1389 ADP + 1389 GDP + 60 tRNA(Ala) + 20 tRNA(Arg) + 39 tRNA(Asn) + 33 tRNA(Asp) + 9 tRNA(Cys) + 25 tRNA(Gln) + 41 tRNA(Glu) + 58 tRNA(Gly) + 16 tRNA(His) + 46 tRNA(Ile) + 62 tRNA(Leu) + 53 tRNA(Lys) + 10 tRNA(Met) + 19 tRNA(Phe) + 34 tRNA(Pro) + 50 tRNA(Ser) + 39 tRNA(Thr) + 11 tRNA(Trp) + 17 tRNA(Tyr) + 52 tRNA(Val) + YDR234W_peptide in the cytoplasm. r_YDR234W_peptide_translation, no gene assigned.
- 878 H2O + 439 ATP + 439 GTP + 10 Ala-tRNA(Ala) + 9 Arg-tRNA(Arg) + 14 Asn-tRNA(Asn) + 16 Asp-tRNA(Asp) + 2 Cys-tRNA(Cys) + 8 Gln-tRNA(Gln) + 9 Glu-tRNA(Glu) + 16 Gly-tRNA(Gly) + 4 His-tRNA(His) + 17 Ile-tRNA(Ile) + 22 Leu-tRNA(Leu) + 9 Lys-tRNA(Lys) + 5 Met-tRNA(Met) + 13 Phe-tRNA(Phe) + 14 Pro-tRNA(Pro) + 6 Ser-tRNA(Ser) + 17 Thr-tRNA(Thr) + Trp-tRNA(Trp) + 10 Tyr-tRNA(Tyr) + 17 Val-tRNA(Val) → 878 H+ + 878 phosphate + 439 ADP + 439 GDP + 10 tRNA(Ala) + 9 tRNA(Arg) + 14 tRNA(Asn) + 16 tRNA(Asp) + 2 tRNA(Cys) + 8 tRNA(Gln) + 9 tRNA(Glu) + 16 tRNA(Gly) + 4 tRNA(His) + 17 tRNA(Ile) + 22 tRNA(Leu) + 9 tRNA(Lys) + 5 tRNA(Met) + 13 tRNA(Phe) + 14 tRNA(Pro) + 6 tRNA(Ser) + 17 tRNA(Thr) + tRNA(Trp) + 10 tRNA(Tyr) + 17 tRNA(Val) + YDR236C_peptide in the cytoplasm. r_YDR236C_peptide_translation, no gene assigned.
- 2202 H2O + 1101 ATP + 1101 GTP + 22 Ala-tRNA(Ala) + 21 Arg-tRNA(Arg) + 29 Asn-tRNA(Asn) + 37 Asp-tRNA(Asp) + 12 Cys-tRNA(Cys) + 15 Gln-tRNA(Gln) + 30 Glu-tRNA(Glu) + 34 Gly-tRNA(Gly) + 8 His-tRNA(His) + 41 Ile-tRNA(Ile) + 57 Leu-tRNA(Leu) + 33 Lys-tRNA(Lys) + 14 Met-tRNA(Met) + 22 Phe-tRNA(Phe) + 31 Pro-tRNA(Pro) + 53 Ser-tRNA(Ser) + 33 Thr-tRNA(Thr) + 9 Trp-tRNA(Trp) + 18 Tyr-tRNA(Tyr) + 31 Val-tRNA(Val) → 2202 H+ + 2202 phosphate + 1101 ADP + 1101 GDP + 22 tRNA(Ala) + 21 tRNA(Arg) + 29 tRNA(Asn) + 37 tRNA(Asp) + 12 tRNA(Cys) + 15 tRNA(Gln) + 30 tRNA(Glu) + 34 tRNA(Gly) + 8 tRNA(His) + 41 tRNA(Ile) + 57 tRNA(Leu) + 33 tRNA(Lys) + 14 tRNA(Met) + 22 tRNA(Phe) + 31 tRNA(Pro) + 53 tRNA(Ser) + 33 tRNA(Thr) + 9 tRNA(Trp) + 18 tRNA(Tyr) + 31 tRNA(Val) + YDR242W_peptide in the cytoplasm. r_YDR242W_peptide_translation, no gene assigned.
- 778 H2O + 389 ATP + 389 GTP + 11 Ala-tRNA(Ala) + 7 Arg-tRNA(Arg) + 4 Asn-tRNA(Asn) + 17 Asp-tRNA(Asp) + 3 Cys-tRNA(Cys) + 3 Gln-tRNA(Gln) + 15 Glu-tRNA(Glu) + 8 Gly-tRNA(Gly) + 7 His-tRNA(His) + 15 Ile-tRNA(Ile) + 16 Leu-tRNA(Leu) + 24 Lys-tRNA(Lys) + 7 Met-tRNA(Met) + 10 Phe-tRNA(Phe) + 7 Pro-tRNA(Pro) + 10 Ser-tRNA(Ser) + 12 Thr-tRNA(Thr) + 2 Trp-tRNA(Trp) + 4 Tyr-tRNA(Tyr) + 12 Val-tRNA(Val) → 778 H+ + 778 phosphate + 389 ADP + 389 GDP + 11 tRNA(Ala) + 7 tRNA(Arg) + 4 tRNA(Asn) + 17 tRNA(Asp) + 3 tRNA(Cys) + 3 tRNA(Gln) + 15 tRNA(Glu) + 8 tRNA(Gly) + 7 tRNA(His) + 15 tRNA(Ile) + 16 tRNA(Leu) + 24 tRNA(Lys) + 7 tRNA(Met) + 10 tRNA(Phe) + 7 tRNA(Pro) + 10 tRNA(Ser) + 12 tRNA(Thr) + 2 tRNA(Trp) + 4 tRNA(Tyr) + 12 tRNA(Val) + YDR248C_peptide in the cytoplasm. r_YDR248C_peptide_translation, no gene assigned.
- 2066 H2O + 1033 ATP + 1033 GTP + 35 Ala-tRNA(Ala) + 26 Arg-tRNA(Arg) + 37 Asn-tRNA(Asn) + 31 Asp-tRNA(Asp) + 5 Cys-tRNA(Cys) + 33 Gln-tRNA(Gln) + 23 Glu-tRNA(Glu) + 34 Gly-tRNA(Gly) + 17 His-tRNA(His) + 27 Ile-tRNA(Ile) + 27 Leu-tRNA(Leu) + 27 Lys-tRNA(Lys) + 9 Met-tRNA(Met) + 30 Phe-tRNA(Phe) + 33 Pro-tRNA(Pro) + 29 Ser-tRNA(Ser) + 30 Thr-tRNA(Thr) + 8 Trp-tRNA(Trp) + 23 Tyr-tRNA(Tyr) + 32 Val-tRNA(Val) → 2066 H+ + 2066 phosphate + 1033 ADP + 1033 GDP + 35 tRNA(Ala) + 26 tRNA(Arg) + 37 tRNA(Asn) + 31 tRNA(Asp) + 5 tRNA(Cys) + 33 tRNA(Gln) + 23 tRNA(Glu) + 34 tRNA(Gly) + 17 tRNA(His) + 27 tRNA(Ile) + 27 tRNA(Leu) + 27 tRNA(Lys) + 9 tRNA(Met) + 30 tRNA(Phe) + 33 tRNA(Pro) + 29 tRNA(Ser) + 30 tRNA(Thr) + 8 tRNA(Trp) + 23 tRNA(Tyr) + 32 tRNA(Val) + YDR256C_peptide in the cytoplasm. r_YDR256C_peptide_translation, no gene assigned.
- 2254 H2O + 1127 ATP + 1127 GTP + 35 Ala-tRNA(Ala) + 12 Arg-tRNA(Arg) + 43 Asn-tRNA(Asn) + 33 Asp-tRNA(Asp) + 6 Cys-tRNA(Cys) + 23 Gln-tRNA(Gln) + 27 Glu-tRNA(Glu) + 33 Gly-tRNA(Gly) + 11 His-tRNA(His) + 35 Ile-tRNA(Ile) + 57 Leu-tRNA(Leu) + 32 Lys-tRNA(Lys) + 5 Met-tRNA(Met) + 29 Phe-tRNA(Phe) + 16 Pro-tRNA(Pro) + 48 Ser-tRNA(Ser) + 50 Thr-tRNA(Thr) + 17 Trp-tRNA(Trp) + 26 Tyr-tRNA(Tyr) + 25 Val-tRNA(Val) → 2254 H+ + 2254 phosphate + 1127 ADP + 1127 GDP + 35 tRNA(Ala) + 12 tRNA(Arg) + 43 tRNA(Asn) + 33 tRNA(Asp) + 6 tRNA(Cys) + 23 tRNA(Gln) + 27 tRNA(Glu) + 33 tRNA(Gly) + 11 tRNA(His) + 35 tRNA(Ile) + 57 tRNA(Leu) + 32 tRNA(Lys) + 5 tRNA(Met) + 29 tRNA(Phe) + 16 tRNA(Pro) + 48 tRNA(Ser) + 50 tRNA(Thr) + 17 tRNA(Trp) + 26 tRNA(Tyr) + 25 tRNA(Val) + YDR261C_peptide in the cytoplasm. r_YDR261C_peptide_translation, no gene assigned.
- 1522 H2O + 761 ATP + 761 GTP + 23 Ala-tRNA(Ala) + 17 Arg-tRNA(Arg) + 18 Asn-tRNA(Asn) + 22 Asp-tRNA(Asp) + 2 Cys-tRNA(Cys) + 15 Gln-tRNA(Gln) + 22 Glu-tRNA(Glu) + 17 Gly-tRNA(Gly) + 12 His-tRNA(His) + 23 Ile-tRNA(Ile) + 35 Leu-tRNA(Leu) + 35 Lys-tRNA(Lys) + 11 Met-tRNA(Met) + 16 Phe-tRNA(Phe) + 17 Pro-tRNA(Pro) + 33 Ser-tRNA(Ser) + 17 Thr-tRNA(Thr) + 4 Trp-tRNA(Trp) + 12 Tyr-tRNA(Tyr) + 29 Val-tRNA(Val) → 1522 H+ + 1522 phosphate + 761 ADP + 761 GDP + 23 tRNA(Ala) + 17 tRNA(Arg) + 18 tRNA(Asn) + 22 tRNA(Asp) + 2 tRNA(Cys) + 15 tRNA(Gln) + 22 tRNA(Glu) + 17 tRNA(Gly) + 12 tRNA(His) + 23 tRNA(Ile) + 35 tRNA(Leu) + 35 tRNA(Lys) + 11 tRNA(Met) + 16 tRNA(Phe) + 17 tRNA(Pro) + 33 tRNA(Ser) + 17 tRNA(Thr) + 4 tRNA(Trp) + 12 tRNA(Tyr) + 29 tRNA(Val) + YDR268W_peptide in the cytoplasm. r_YDR268W_peptide_translation, no gene assigned.
- 4022 H2O + 2011 ATP + 2011 GTP + 63 Ala-tRNA(Ala) + 25 Arg-tRNA(Arg) + 50 Asn-tRNA(Asn) + 51 Asp-tRNA(Asp) + 28 Cys-tRNA(Cys) + 22 Gln-tRNA(Gln) + 62 Glu-tRNA(Glu) + 69 Gly-tRNA(Gly) + 12 His-tRNA(His) + 96 Ile-tRNA(Ile) + 90 Leu-tRNA(Leu) + 60 Lys-tRNA(Lys) + 27 Met-tRNA(Met) + 45 Phe-tRNA(Phe) + 29 Pro-tRNA(Pro) + 82 Ser-tRNA(Ser) + 76 Thr-tRNA(Thr) + 9 Trp-tRNA(Trp) + 26 Tyr-tRNA(Tyr) + 83 Val-tRNA(Val) → 4022 H+ + 4022 phosphate + 2011 ADP + 2011 GDP + 63 tRNA(Ala) + 25 tRNA(Arg) + 50 tRNA(Asn) + 51 tRNA(Asp) + 28 tRNA(Cys) + 22 tRNA(Gln) + 62 tRNA(Glu) + 69 tRNA(Gly) + 12 tRNA(His) + 96 tRNA(Ile) + 90 tRNA(Leu) + 60 tRNA(Lys) + 27 tRNA(Met) + 45 tRNA(Phe) + 29 tRNA(Pro) + 82 tRNA(Ser) + 76 tRNA(Thr) + 9 tRNA(Trp) + 26 tRNA(Tyr) + 83 tRNA(Val) + YDR270W_peptide in the cytoplasm. r_YDR270W_peptide_translation, no gene assigned.
- 1102 H2O + 551 ATP + 551 GTP + 12 Ala-tRNA(Ala) + 13 Arg-tRNA(Arg) + 15 Asn-tRNA(Asn) + 20 Asp-tRNA(Asp) + 8 Cys-tRNA(Cys) + 6 Gln-tRNA(Gln) + 24 Glu-tRNA(Glu) + 16 Gly-tRNA(Gly) + 8 His-tRNA(His) + 16 Ile-tRNA(Ile) + 19 Leu-tRNA(Leu) + 25 Lys-tRNA(Lys) + 8 Met-tRNA(Met) + 9 Phe-tRNA(Phe) + 13 Pro-tRNA(Pro) + 14 Ser-tRNA(Ser) + 19 Thr-tRNA(Thr) + 4 Trp-tRNA(Trp) + 9 Tyr-tRNA(Tyr) + 17 Val-tRNA(Val) → 1102 H+ + 1102 phosphate + 551 ADP + 551 GDP + 12 tRNA(Ala) + 13 tRNA(Arg) + 15 tRNA(Asn) + 20 tRNA(Asp) + 8 tRNA(Cys) + 6 tRNA(Gln) + 24 tRNA(Glu) + 16 tRNA(Gly) + 8 tRNA(His) + 16 tRNA(Ile) + 19 tRNA(Leu) + 25 tRNA(Lys) + 8 tRNA(Met) + 9 tRNA(Phe) + 13 tRNA(Pro) + 14 tRNA(Ser) + 19 tRNA(Thr) + 4 tRNA(Trp) + 9 tRNA(Tyr) + 17 tRNA(Val) + YDR272W_peptide in the cytoplasm. r_YDR272W_peptide_translation, no gene assigned.
- 1162 H2O + 581 ATP + 581 GTP + 12 Ala-tRNA(Ala) + 17 Arg-tRNA(Arg) + 10 Asn-tRNA(Asn) + 17 Asp-tRNA(Asp) + 3 Cys-tRNA(Cys) + 7 Gln-tRNA(Gln) + 12 Glu-tRNA(Glu) + 14 Gly-tRNA(Gly) + 9 His-tRNA(His) + 21 Ile-tRNA(Ile) + 42 Leu-tRNA(Leu) + 7 Lys-tRNA(Lys) + 10 Met-tRNA(Met) + 23 Phe-tRNA(Phe) + 19 Pro-tRNA(Pro) + 18 Ser-tRNA(Ser) + 18 Thr-tRNA(Thr) + 5 Trp-tRNA(Trp) + 12 Tyr-tRNA(Tyr) + 14 Val-tRNA(Val) → 1162 H+ + 1162 phosphate + 581 ADP + 581 GDP + 12 tRNA(Ala) + 17 tRNA(Arg) + 10 tRNA(Asn) + 17 tRNA(Asp) + 3 tRNA(Cys) + 7 tRNA(Gln) + 12 tRNA(Glu) + 14 tRNA(Gly) + 9 tRNA(His) + 21 tRNA(Ile) + 42 tRNA(Leu) + 7 tRNA(Lys) + 10 tRNA(Met) + 23 tRNA(Phe) + 19 tRNA(Pro) + 18 tRNA(Ser) + 18 tRNA(Thr) + 5 tRNA(Trp) + 12 tRNA(Tyr) + 14 tRNA(Val) + YDR284C_peptide in the cytoplasm. r_YDR284C_peptide_translation, no gene assigned.
- 1174 H2O + 587 ATP + 587 GTP + 20 Ala-tRNA(Ala) + 9 Arg-tRNA(Arg) + 16 Asn-tRNA(Asn) + 11 Asp-tRNA(Asp) + 9 Cys-tRNA(Cys) + 7 Gln-tRNA(Gln) + 23 Glu-tRNA(Glu) + 32 Gly-tRNA(Gly) + 6 His-tRNA(His) + 18 Ile-tRNA(Ile) + 24 Leu-tRNA(Leu) + 18 Lys-tRNA(Lys) + 8 Met-tRNA(Met) + 14 Phe-tRNA(Phe) + 10 Pro-tRNA(Pro) + 19 Ser-tRNA(Ser) + 14 Thr-tRNA(Thr) + 6 Trp-tRNA(Trp) + 10 Tyr-tRNA(Tyr) + 19 Val-tRNA(Val) → 1174 H+ + 1174 phosphate + 587 ADP + 587 GDP + 20 tRNA(Ala) + 9 tRNA(Arg) + 16 tRNA(Asn) + 11 tRNA(Asp) + 9 tRNA(Cys) + 7 tRNA(Gln) + 23 tRNA(Glu) + 32 tRNA(Gly) + 6 tRNA(His) + 18 tRNA(Ile) + 24 tRNA(Leu) + 18 tRNA(Lys) + 8 tRNA(Met) + 14 tRNA(Phe) + 10 tRNA(Pro) + 19 tRNA(Ser) + 14 tRNA(Thr) + 6 tRNA(Trp) + 10 tRNA(Tyr) + 19 tRNA(Val) + YDR287W_peptide in the cytoplasm. r_YDR287W_peptide_translation, no gene assigned.
- 2362 H2O + 1181 ATP + 1181 GTP + 37 Ala-tRNA(Ala) + 21 Arg-tRNA(Arg) + 26 Asn-tRNA(Asn) + 29 Asp-tRNA(Asp) + 9 Cys-tRNA(Cys) + 15 Gln-tRNA(Gln) + 29 Glu-tRNA(Glu) + 47 Gly-tRNA(Gly) + 19 His-tRNA(His) + 37 Ile-tRNA(Ile) + 59 Leu-tRNA(Leu) + 40 Lys-tRNA(Lys) + 19 Met-tRNA(Met) + 24 Phe-tRNA(Phe) + 29 Pro-tRNA(Pro) + 43 Ser-tRNA(Ser) + 31 Thr-tRNA(Thr) + 7 Trp-tRNA(Trp) + 27 Tyr-tRNA(Tyr) + 42 Val-tRNA(Val) → 2362 H+ + 2362 phosphate + 1181 ADP + 1181 GDP + 37 tRNA(Ala) + 21 tRNA(Arg) + 26 tRNA(Asn) + 29 tRNA(Asp) + 9 tRNA(Cys) + 15 tRNA(Gln) + 29 tRNA(Glu) + 47 tRNA(Gly) + 19 tRNA(His) + 37 tRNA(Ile) + 59 tRNA(Leu) + 40 tRNA(Lys) + 19 tRNA(Met) + 24 tRNA(Phe) + 29 tRNA(Pro) + 43 tRNA(Ser) + 31 tRNA(Thr) + 7 tRNA(Trp) + 27 tRNA(Tyr) + 42 tRNA(Val) + YDR294C_peptide in the cytoplasm. r_YDR294C_peptide_translation, no gene assigned.
- 1402 H2O + 701 ATP + 701 GTP + 30 Ala-tRNA(Ala) + 11 Arg-tRNA(Arg) + 16 Asn-tRNA(Asn) + 12 Asp-tRNA(Asp) + Cys-tRNA(Cys) + 12 Gln-tRNA(Gln) + 22 Glu-tRNA(Glu) + 17 Gly-tRNA(Gly) + 18 His-tRNA(His) + 20 Ile-tRNA(Ile) + 34 Leu-tRNA(Leu) + 25 Lys-tRNA(Lys) + 15 Met-tRNA(Met) + 31 Phe-tRNA(Phe) + 15 Pro-tRNA(Pro) + 10 Ser-tRNA(Ser) + 20 Thr-tRNA(Thr) + 6 Trp-tRNA(Trp) + 17 Tyr-tRNA(Tyr) + 18 Val-tRNA(Val) → 1402 H+ + 1402 phosphate + 701 ADP + 701 GDP + 30 tRNA(Ala) + 11 tRNA(Arg) + 16 tRNA(Asn) + 12 tRNA(Asp) + tRNA(Cys) + 12 tRNA(Gln) + 22 tRNA(Glu) + 17 tRNA(Gly) + 18 tRNA(His) + 20 tRNA(Ile) + 34 tRNA(Leu) + 25 tRNA(Lys) + 15 tRNA(Met) + 31 tRNA(Phe) + 15 tRNA(Pro) + 10 tRNA(Ser) + 20 tRNA(Thr) + 6 tRNA(Trp) + 17 tRNA(Tyr) + 18 tRNA(Val) + YDR297W_peptide in the cytoplasm. r_YDR297W_peptide_translation, no gene assigned.
- 854 H2O + 427 ATP + 427 GTP + 21 Ala-tRNA(Ala) + 7 Arg-tRNA(Arg) + 13 Asn-tRNA(Asn) + 10 Asp-tRNA(Asp) + Cys-tRNA(Cys) + 5 Gln-tRNA(Gln) + 11 Glu-tRNA(Glu) + 13 Gly-tRNA(Gly) + 3 His-tRNA(His) + 10 Ile-tRNA(Ile) + 28 Leu-tRNA(Leu) + 23 Lys-tRNA(Lys) + 2 Met-tRNA(Met) + 8 Phe-tRNA(Phe) + 8 Pro-tRNA(Pro) + 20 Ser-tRNA(Ser) + 9 Thr-tRNA(Thr) + 3 Tyr-tRNA(Tyr) + 18 Val-tRNA(Val) → 854 H+ + 854 phosphate + 427 ADP + 427 GDP + 21 tRNA(Ala) + 7 tRNA(Arg) + 13 tRNA(Asn) + 10 tRNA(Asp) + tRNA(Cys) + 5 tRNA(Gln) + 11 tRNA(Glu) + 13 tRNA(Gly) + 3 tRNA(His) + 10 tRNA(Ile) + 28 tRNA(Leu) + 23 tRNA(Lys) + 2 tRNA(Met) + 8 tRNA(Phe) + 8 tRNA(Pro) + 20 tRNA(Ser) + 9 tRNA(Thr) + 3 tRNA(Tyr) + 18 tRNA(Val) + YDR298C_peptide in the cytoplasm. r_YDR298C_peptide_translation, no gene assigned.